A KEGG organism pathway
Organism: Sphingopyxis sp. YF1 (Prokaryotes > Bacteria > Alphaproteobacteria > Sphingopyxis) (part 2 of 2)
Derived from the reference map by orthology, which does not show that the pathway is active here.

Reaction sequence 14 (genes listed for only part of it)
1) Chorismate <=> 4-Hydroxybenzoate. Reaction R01302. No gene is listed for this step.
2) 4-Hydroxybenzoate + all-trans-Polyprenyl diphosphate => 4-Hydroxy-3-polyprenylbenzoate. all-trans-Polyprenyl diphosphate + 4-Hydroxybenzoate <=> 4-Hydroxy-3-polyprenylbenzoate + Diphosphate (R05000, EC 2.5.1.39). Catalysed by 4-hydroxybenzoate polyprenyltransferase: EAO27_16985.
3) 4-Hydroxy-3-polyprenylbenzoate => 2-Polyprenylphenol. Reaction R04985. No gene is listed for this step.
4) 2-Polyprenylphenol => 2-Polyprenyl-6-hydroxyphenol. Reaction R08768. No gene is listed for this step.
5) 2-Polyprenyl-6-hydroxyphenol => 2-Polyprenyl-6-methoxyphenol. 2-Polyprenyl-6-hydroxyphenol + S-Adenosyl-L-methionine <=> 2-Polyprenyl-6-methoxyphenol + S-Adenosyl-L-homocysteine (R08769, EC 2.1.1.222). Catalysed by 2-polyprenyl-6-hydroxyphenyl methylase / 3-demethylubiquinone-9 3-methyltransferase: ubiG (EAO27_13005).
6) 2-Polyprenyl-6-methoxyphenol => 2-Methoxy-6-all-trans-polyprenyl-1,4-benzoquinol. 2-Polyprenyl-6-methoxyphenol + Oxygen <=> 2-Methoxy-6-all-trans-polyprenyl-1,4-benzoquinol + H2O (R12658, EC 1.14.13.-). Catalysed by 2-octaprenyl-6-methoxyphenol hydroxylase: EAO27_20150.
7) 2-Methoxy-6-all-trans-polyprenyl-1,4-benzoquinol => 5-Methoxy-2-methyl-3-(all-trans-polyprenyl)benzene-1,4-diol. S-Adenosyl-L-methionine + 2-Methoxy-6-all-trans-polyprenyl-1,4-benzoquinol <=> S-Adenosyl-L-homocysteine + 5-Methoxy-2-methyl-3-(all-trans-polyprenyl)benzene-1,4-diol (R09737, EC 2.1.1.201). Catalysed by demethylmenaquinone methyltransferase / 2-methoxy-6-polyprenyl-1,4-benzoquinol methylase: EAO27_20580.
8) 5-Methoxy-2-methyl-3-(all-trans-polyprenyl)benzene-1,4-diol => 3-Demethylubiquinol. 5-Methoxy-2-methyl-3-(all-trans-polyprenyl)benzene-1,4-diol + Reduced acceptor + Oxygen <=> 3-Demethylubiquinol + Acceptor + H2O (R12067, EC 1.14.99.60). Catalysed by 3-demethoxyubiquinol 3-hydroxylase: EAO27_14995.
9) 3-Demethylubiquinol => Ubiquinol. S-Adenosyl-L-methionine + 3-Demethylubiquinol <=> S-Adenosyl-L-homocysteine + Ubiquinol (R12657, EC 2.1.1.64). Catalysed by 2-polyprenyl-6-hydroxyphenyl methylase / 3-demethylubiquinone-9 3-methyltransferase: ubiG.

Reaction sequence 15 (genes listed for only part of it)
1) L-Glutamyl-tRNA(Glu) => (S)-4-Amino-5-oxopentanoate. Reaction R04109. No gene is listed for this step.
2) (S)-4-Amino-5-oxopentanoate => 5-Aminolevulinate. Reaction R02272. No gene is listed for this step.
3) 5-Aminolevulinate => Porphobilinogen. Reaction R00036 (hemB), as in step 4 of reaction sequence 10.
4) Porphobilinogen => Hydroxymethylbilane. Reaction R00084 (EAO27_18115), as in step 5 of reaction sequence 10.
5) Hydroxymethylbilane => Uroporphyrinogen III. Reaction R03165 (EAO27_18120), as in step 6 of reaction sequence 10.
6) Uroporphyrinogen III => Precorrin 2. 2 S-Adenosyl-L-methionine + Uroporphyrinogen III <=> 2 S-Adenosyl-L-homocysteine + Precorrin 2 (R03194, EC 2.1.1.107). Catalysed by uroporphyrin-III C-methyltransferase / precorrin-2 dehydrogenase / sirohydrochlorin ferrochelatase: EAO27_02945; uroporphyrin-III C-methyltransferase: cobA (EAO27_05840).
7) Precorrin 2 => Sirohydrochlorin. Precorrin 2 + NAD+ <=> Sirohydrochlorin + NADH + H+ (R03947, EC 1.3.1.76). Catalysed by uroporphyrin-III C-methyltransferase / precorrin-2 dehydrogenase / sirohydrochlorin ferrochelatase: EAO27_02945.
8) Sirohydrochlorin => Siroheme. Siroheme + 2 H+ <=> Fe2+ + Sirohydrochlorin (R02864, EC 4.99.1.4). Catalysed by uroporphyrin-III C-methyltransferase / precorrin-2 dehydrogenase / sirohydrochlorin ferrochelatase: EAO27_02945.

Reaction sequence 16 (genes listed for only part of it)
1) Sulfur-carrier protein => Adenylyl-[sulfur-carrier protein]. Reaction R07459. No gene is listed for this step.
2) Adenylyl-[sulfur-carrier protein] => Thiocarboxy-[sulfur-carrier protein]. Reaction R07461. No gene is listed for this step.
3) New starting compound: L-Tyrosine => Iminoglycine. Reaction R10246. No gene is listed for this step.
4) 1-Deoxy-D-xylulose 5-phosphate + Iminoglycine + Thiocarboxy-[sulfur-carrier protein] => 2-[(2R,5Z)-2-Carboxy-4-methylthiazol-5(2H)-ylidene]ethyl phosphate. 1-Deoxy-D-xylulose 5-phosphate + Iminoglycine + Thiocarboxy-[sulfur-carrier protein] <=> 2-[(2R,5Z)-2-Carboxy-4-methylthiazol-5(2H)-ylidene]ethyl phosphate + Sulfur-carrier protein + 2 H2O (R10247, EC 2.8.1.10). Catalysed by thiazole synthase: EAO27_04155.
5) 2-[(2R,5Z)-2-Carboxy-4-methylthiazol-5(2H)-ylidene]ethyl phosphate => 2-(2-Carboxy-4-methylthiazol-5-yl)ethyl phosphate. Reaction R09977. No gene is listed for this step.
6) New starting compound: Aminoimidazole ribotide => 4-Amino-2-methyl-5-(phosphooxymethyl)pyrimidine. Aminoimidazole ribotide + S-Adenosyl-L-methionine <=> 4-Amino-2-methyl-5-(phosphooxymethyl)pyrimidine + 5'-Deoxyadenosine + L-Methionine + Formate + CO (R03472, EC 4.1.99.17). Catalysed by phosphomethylpyrimidine synthase: thiC (EAO27_00290).
7) 4-Amino-2-methyl-5-(phosphooxymethyl)pyrimidine => 4-Amino-5-hydroxymethyl-2-methylpyrimidine diphosphate. ATP + 4-Amino-2-methyl-5-(phosphooxymethyl)pyrimidine <=> ADP + 4-Amino-5-hydroxymethyl-2-methylpyrimidine diphosphate (R04509, EC 2.7.4.7). Catalysed by hydroxymethylpyrimidine/phosphomethylpyrimidine kinase: thiD (EAO27_06825).
8) 4-Amino-5-hydroxymethyl-2-methylpyrimidine diphosphate + 2-(2-Carboxy-4-methylthiazol-5-yl)ethyl phosphate => Thiamin monophosphate. 4-Amino-5-hydroxymethyl-2-methylpyrimidine diphosphate + 2-(2-Carboxy-4-methylthiazol-5-yl)ethyl phosphate <=> Thiamin monophosphate + Diphosphate + CO2 (R10712, EC 2.5.1.3). Catalysed by thiamine-phosphate pyrophosphorylase: EAO27_07755, EAO27_17515.
9) Thiamin monophosphate => Thiamin diphosphate. ATP + Thiamin monophosphate <=> ADP + Thiamin diphosphate (R00617, EC 2.7.4.16). Catalysed by thiamine-monophosphate kinase: thiL (EAO27_11350).

Reaction sequence 17 (genes listed for only part of it)
1) D-Erythrose 4-phosphate <=> 4-Phospho-D-erythronate. Reaction R01825. No gene is listed for this step.
2) 4-Phospho-D-erythronate <=> 2-Oxo-3-hydroxy-4-phosphobutanoate. Reaction R04210. No gene is listed for this step.
3) 2-Oxo-3-hydroxy-4-phosphobutanoate <=> O-Phospho-4-hydroxy-L-threonine. O-Phospho-4-hydroxy-L-threonine + 2-Oxoglutarate <=> 2-Oxo-3-hydroxy-4-phosphobutanoate + L-Glutamate (R05085, EC 2.6.1.52). Catalysed by phosphoserine aminotransferase: EAO27_12105.
4) O-Phospho-4-hydroxy-L-threonine => 2-Amino-3-oxo-4-phosphonooxybutyrate. O-Phospho-4-hydroxy-L-threonine + NAD+ <=> 2-Amino-3-oxo-4-phosphonooxybutyrate + NADH + H+ (R05681, EC 1.1.1.262). Catalysed by 4-hydroxythreonine-4-phosphate dehydrogenase: pdxA (EAO27_09620).
5) 2-Amino-3-oxo-4-phosphonooxybutyrate => 3-Amino-2-oxopropyl phosphate. 2-Amino-3-oxo-4-phosphonooxybutyrate <=> 3-Amino-2-oxopropyl phosphate + CO2 (R07406, EC 1.1.1.262). Catalysed by 4-hydroxythreonine-4-phosphate dehydrogenase: pdxA.
6) 3-Amino-2-oxopropyl phosphate => Pyridoxine phosphate. 3-Amino-2-oxopropyl phosphate + 1-Deoxy-D-xylulose 5-phosphate <=> Pyridoxine phosphate + Orthophosphate + 2 H2O (R05838, EC 2.6.99.2). Catalysed by pyridoxine 5-phosphate synthase: EAO27_04530.
7) Pyridoxine phosphate => Pyridoxal phosphate. Pyridoxine phosphate + Oxygen <=> Hydrogen peroxide + Pyridoxal phosphate (R00278, EC 1.4.3.5). Catalysed by pyridoxamine 5'-phosphate oxidase: pdxH (EAO27_11895).

Reaction sequence 18 (genes listed for only part of it)
1) L-Tryptophan => L-Formylkynurenine. L-Tryptophan + Oxygen <=> L-Formylkynurenine (R00678, EC 1.13.11.11). Catalysed by tryptophan 2,3-dioxygenase: EAO27_15310.
2) L-Formylkynurenine => L-Kynurenine. Reaction R01959. No gene is listed for this step.
3) L-Kynurenine => 3-Hydroxy-L-kynurenine. Reaction R01960. No gene is listed for this step.
4) 3-Hydroxy-L-kynurenine => 3-Hydroxyanthranilate. 3-Hydroxy-L-kynurenine + H2O <=> 3-Hydroxyanthranilate + L-Alanine (R02668, EC 3.7.1.3). Catalysed by kynureninase: EAO27_15315.
5) 3-Hydroxyanthranilate => 2-Amino-3-carboxymuconate semialdehyde. Reaction R02665. No gene is listed for this step.
6) 2-Amino-3-carboxymuconate semialdehyde => Quinolinate. Quinolinate + H2O <=> 2-Amino-3-carboxymuconate semialdehyde (R04293). Non-enzymatic.
7) Quinolinate => Nicotinate D-ribonucleotide. Reaction R03348 (nadC), as in step 3 of reaction sequence 3.
8) Nicotinate D-ribonucleotide => Deamino-NAD+. Reaction R03005 (EAO27_14965), as in step 4 of reaction sequence 3.
9) Deamino-NAD+ => NAD+. Reaction R00189 (EAO27_17545), as in step 5 of reaction sequence 3.

Reaction sequence 19 (genes listed for only part of it)
1) Tetrahydrofolate => 5,10-Methylenetetrahydrofolate. 5,10-Methylenetetrahydrofolate + Glycine + H2O <=> Tetrahydrofolate + L-Serine (R00945, EC 2.1.2.1). Catalysed by glycine hydroxymethyltransferase: EAO27_06320.
2) 5,10-Methylenetetrahydrofolate <=> 5,10-Methenyltetrahydrofolate. 5,10-Methylenetetrahydrofolate + NADP+ <=> 5,10-Methenyltetrahydrofolate + NADPH (R01220, EC 1.5.1.5). Catalysed by methylenetetrahydrofolate dehydrogenase (NADP+) / methenyltetrahydrofolate cyclohydrolase: folD (EAO27_19105).
3) 5,10-Methenyltetrahydrofolate <=> 10-Formyltetrahydrofolate. 5,10-Methenyltetrahydrofolate + H2O <=> 10-Formyltetrahydrofolate + H+ (R01655, EC 3.5.4.9). Catalysed by methylenetetrahydrofolate dehydrogenase (NADP+) / methenyltetrahydrofolate cyclohydrolase: folD.
4) 10-Formyltetrahydrofolate => Tetrahydrofolate. Reaction R00943. No gene is listed for this step.

Reaction sequence 20 (genes listed for only part of it)
1) L-Valine <=> 3-Methyl-2-oxobutanoic acid. L-Valine + 2-Oxoglutarate <=> 3-Methyl-2-oxobutanoic acid + L-Glutamate (R01214, EC 2.6.1.42). Catalysed by branched-chain amino acid aminotransferase: EAO27_14300.
2) 3-Methyl-2-oxobutanoic acid => 2-Dehydropantoate. 5,10-Methylenetetrahydrofolate + 3-Methyl-2-oxobutanoic acid + H2O <=> Tetrahydrofolate + 2-Dehydropantoate (R01226, EC 2.1.2.11). Catalysed by 3-methyl-2-oxobutanoate hydroxymethyltransferase: panB (EAO27_02400).
3) 2-Dehydropantoate => (R)-Pantoate. Reaction R02472. No gene is listed for this step.
4) New starting compound: L-Aspartate => beta-Alanine. Reaction R00489. No gene is listed for this step.
5) (R)-Pantoate + beta-Alanine => Pantothenate. ATP + (R)-Pantoate + beta-Alanine <=> AMP + Diphosphate + Pantothenate (R02473, EC 6.3.2.1). Catalysed by pantoate--beta-alanine ligase: EAO27_17050.

Further reactions
* Hydrogenobyrinate a,c diamide => Cob(II)yrinate a,c diamide. Hydrogenobyrinate a,c diamide + Cobalt ion + ATP + H2O <=> Cob(II)yrinate a,c diamide + Orthophosphate + ADP + H+ (R05227, EC 6.6.1.2). Catalysed by cobaltochelatase CobS: cobS (EAO27_11975); cobaltochelatase CobT: cobT (EAO27_11995).
* Demethylmenaquinol => Menaquinol. Demethylmenaquinol + S-Adenosyl-L-methionine <=> Menaquinol + S-Adenosyl-L-homocysteine (R09736, EC 2.1.1.163). Catalysed by demethylmenaquinone methyltransferase / 2-methoxy-6-polyprenyl-1,4-benzoquinol methylase: EAO27_20580.
* Coproporphyrin III => Fe-coproporphyrin III. Fe-coproporphyrin III + 2 H+ <=> Coproporphyrin III + Fe2+ (R11329, EC 4.99.1.9). Catalysed by protoporphyrin/coproporphyrin ferrochelatase: EAO27_04855, EAO27_16780.
* D-Fructose 6-phosphate => D-Mannose 6-phosphate. D-Mannose 6-phosphate <=> D-Fructose 6-phosphate (R00772, EC 5.3.1.8). Catalysed by mannose-6-phosphate isomerase: EAO27_13745.
* Glycine => 5-Aminolevulinate. Succinyl-CoA + Glycine <=> 5-Aminolevulinate + CoA + CO2 (R00830, EC 2.3.1.37). Catalysed by 5-aminolevulinate synthase: hemA (EAO27_05665).
* 6-(Hydroxymethyl)-7,8-dihydropterin => Dihydropteroate. 6-(Hydroxymethyl)-7,8-dihydropterin + 4-Aminobenzoate <=> Dihydropteroate + H2O (R03066, EC 2.5.1.15). Catalysed by dihydropteroate synthase: folP (EAO27_06850).
* 6-Hydroxymethyl-7,8-dihydropterin diphosphate => Dihydropteroate. 6-Hydroxymethyl-7,8-dihydropterin diphosphate + 4-Aminobenzoate <=> Diphosphate + Dihydropteroate (R03067, EC 2.5.1.15). Catalysed by dihydropteroate synthase: folP.
* Dihydropteroate => Dihydrofolate. ATP + Dihydropteroate + L-Glutamate <=> ADP + Orthophosphate + Dihydrofolate (R02237, EC 6.3.2.12, 6.3.2.17). Catalysed by dihydrofolate synthase / folylpolyglutamate synthase: EAO27_08970.
* Dihydrofolate <=> Tetrahydrofolate. Tetrahydrofolate + NAD+ <=> Dihydrofolate + NADH + H+ (R00936, EC 1.5.1.3). Catalysed by dihydrofolate reductase: EAO27_00700.
* Dihydrofolate <=> Tetrahydrofolate. Tetrahydrofolate + NADP+ <=> Dihydrofolate + NADPH + H+ (R00939, EC 1.5.1.3). Catalysed by dihydrofolate reductase: EAO27_00700.
* D-Glucose 1-phosphate => UDP-glucose. UTP + D-Glucose 1-phosphate <=> Diphosphate + UDP-glucose (R00289, EC 2.7.7.9). Catalysed by UTP--glucose-1-phosphate uridylyltransferase: galU (EAO27_01845).
* UDP-glucose => UDP-glucuronate. UDP-glucose + H2O + 2 NAD+ <=> UDP-glucuronate + 2 NADH + 2 H+ (R00286, EC 1.1.1.22). Catalysed by UDPglucose 6-dehydrogenase: EAO27_19815.
* L-Gulonate => L-Gulono-1,4-lactone. L-Gulono-1,4-lactone + H2O <=> L-Gulonate (R02933, EC 3.1.1.17). Catalysed by gluconolactonase: EAO27_01925, EAO27_09460.
* Thiamin monophosphate => Thiamine. Thiamin monophosphate + H2O <=> Thiamine + Orthophosphate (R02135, EC 3.1.3.1). Catalysed by alkaline phosphatase: EAO27_14865.
* 3-Aminopropanal => beta-Alanine. 3-Aminopropanal + NAD+ + H2O <=> beta-Alanine + NADH + H+ (R00904, EC 1.2.1.3). Catalysed by aldehyde dehydrogenase (NAD+): EAO27_09260, EAO27_09425, EAO27_13075, EAO27_15325.
* 8-Amino-7-(carboxyamino)nonanoate => Dethiobiotin. 8-Amino-7-(carboxyamino)nonanoate + ATP <=> Dethiobiotin + ADP + Orthophosphate (R12934, EC 6.3.3.3). Catalysed by dethiobiotin synthetase: bioD.
* 7,8-Dihydroneopterin 3'-triphosphate => 7,8-Dihydroneopterin. 7,8-Dihydroneopterin 3'-triphosphate + 3 H2O <=> 7,8-Dihydroneopterin + 3 Orthophosphate (R04620, EC 3.1.3.1). Catalysed by alkaline phosphatase: EAO27_14865; alkaline phosphatase D: EAO27_05040, EAO27_14950, EAO27_20365.
* Chorismate => 4-Amino-4-deoxychorismate. Chorismate + L-Glutamine <=> 4-Amino-4-deoxychorismate + L-Glutamate (R01716, EC 2.6.1.85). Catalysed by para-aminobenzoate synthetase / 4-amino-4-deoxychorismate lyase: pabB (EAO27_01140).
* 4-Amino-4-deoxychorismate => 4-Aminobenzoate. 4-Amino-4-deoxychorismate <=> 4-Aminobenzoate + Pyruvate (R05553, EC 4.1.3.38). Catalysed by para-aminobenzoate synthetase / 4-amino-4-deoxychorismate lyase: pabB.
* Phylloquinone => Phylloquinol. Phylloquinone + NADH + H+ <=> Phylloquinol + NAD+ (R03816, EC 1.6.5.2). Catalysed by NAD(P)H dehydrogenase (quinone): EAO27_02050.
* Heme => Heme O. Heme + H2O + trans,trans-Farnesyl diphosphate <=> Heme O + Diphosphate (R07411, EC 2.5.1.141). Catalysed by heme o synthase: EAO27_04550.
* GTP => 7,8-Dihydroneopterin 3'-triphosphate. GTP + H2O <=> 7,8-Dihydroneopterin 3'-triphosphate + Formate (R00424, EC 3.5.4.16). Catalysed by GTP cyclohydrolase IA: folE (EAO27_01340), folE (EAO27_03800), folE (EAO27_04825).
* 4-Methyl-5-(2-phosphooxyethyl)thiazole + 4-Amino-5-hydroxymethyl-2-methylpyrimidine diphosphate => Thiamin monophosphate. 4-Amino-5-hydroxymethyl-2-methylpyrimidine diphosphate + 4-Methyl-5-(2-phosphooxyethyl)thiazole <=> Diphosphate + Thiamin monophosphate (R03223, EC 2.5.1.3). Catalysed by thiamine-phosphate pyrophosphorylase: EAO27_07755, EAO27_17515.
* Menaquinone => Menaquinol. Menaquinone + H+ + NADH <=> Menaquinol + NAD+ (R02964, EC 1.6.5.2). Catalysed by NAD(P)H dehydrogenase (quinone): EAO27_02050.
* NAD+ => NADP+. ATP + NAD+ <=> ADP + NADP+ (R00104, EC 2.7.1.23). Catalysed by NAD+ kinase: EAO27_16645.
* Dihydrofolate <=> Folate. Dihydrofolate + NAD+ <=> Folate + NADH + H+ (R02235, EC 1.5.1.3). Catalysed by dihydrofolate reductase: EAO27_00700.
* Folate => Tetrahydrofolate. Tetrahydrofolate + 2 NAD+ <=> Folate + 2 NADH + 2 H+ (R00937, EC 1.5.1.3). Catalysed by dihydrofolate reductase: EAO27_00700.
* Tetrahydrofolate <=> THF-L-glutamate. ATP + Tetrahydrofolate + L-Glutamate <=> ADP + Orthophosphate + THF-L-glutamate (R00942, EC 6.3.2.17). Catalysed by dihydrofolate synthase / folylpolyglutamate synthase: EAO27_08970.
* Folate => Tetrahydrofolate. Tetrahydrofolate + 2 NADP+ <=> Folate + 2 NADPH + 2 H+ (R00940, EC 1.5.1.3). Catalysed by dihydrofolate reductase: EAO27_00700.
* Dihydrofolate <=> Folate. Dihydrofolate + NADP+ <=> Folate + NADPH + H+ (R02236, EC 1.5.1.3). Catalysed by dihydrofolate reductase: EAO27_00700.
* UDP-glucuronate <=> UDP-D-galacturonate (R01385, EC 5.1.3.6). Catalysed by UDP-glucuronate 4-epimerase: EAO27_08190.
* 4-Amino-5-hydroxymethyl-2-methylpyrimidine => 4-Amino-2-methyl-5-(phosphooxymethyl)pyrimidine. ATP + 4-Amino-5-hydroxymethyl-2-methylpyrimidine <=> ADP + 4-Amino-2-methyl-5-(phosphooxymethyl)pyrimidine (R03471, EC 2.7.1.49). Catalysed by hydroxymethylpyrimidine/phosphomethylpyrimidine kinase: thiD.
* Enzyme N6-(dihydrolipoyl)lysine <=> Enzyme N6-(lipoyl)lysine. Enzyme N6-(dihydrolipoyl)lysine + NAD+ <=> Enzyme N6-(lipoyl)lysine + NADH + H+ (R07618, EC 1.8.1.4). Catalysed by dihydrolipoyl dehydrogenase: lpdA (EAO27_02285), lpdA (EAO27_09645).
* L-Methionine => S-Adenosyl-L-methionine. Orthophosphate + Diphosphate + S-Adenosyl-L-methionine <=> ATP + L-Methionine + H2O (R00177, EC 2.5.1.6). Catalysed by S-adenosylmethionine synthetase: EAO27_00940.
* Cob(I)alamin => Cobamide coenzyme. ATP + Cob(I)alamin <=> Triphosphate + Cobamide coenzyme (R01492, EC 2.5.1.17). Catalysed by cob(I)alamin adenosyltransferase: EAO27_19045; cob(I)alamin adenosyltransferase: cobO.
* 3-(4-Hydroxyphenyl)pyruvate => Homogentisate. 3-(4-Hydroxyphenyl)pyruvate + Oxygen <=> Homogentisate + CO2 (R02521, EC 1.13.11.27). Catalysed by 4-hydroxyphenylpyruvate dioxygenase: hppD (EAO27_16460).
* L-Cysteine => [Enzyme]-S-sulfanylcysteine. [Enzyme]-cysteine + L-Cysteine <=> [Enzyme]-S-sulfanylcysteine + L-Alanine (R07460, EC 2.8.1.7). Catalysed by cysteine desulfurase: EAO27_06335.
* 7,8-Dihydrobiopterin => Tetrahydrobiopterin. Tetrahydrobiopterin + NADP+ <=> 7,8-Dihydrobiopterin + NADPH + H+ (R11765, EC 1.5.1.3). Catalysed by dihydrofolate reductase: EAO27_00700.
* THF-polyglutamate <=> THF-polyglutamate. ATP + THF-polyglutamate(n) + L-Glutamate <=> ADP + Orthophosphate + THF-polyglutamate(n+1) (R04241, EC 6.3.2.17). Catalysed by dihydrofolate synthase / folylpolyglutamate synthase: EAO27_08970.

Other genes on the map
* folK (EAO27_07030): (GenBank) 2-amino-4-hydroxy-6-hydroxymethyldihydropteridine diphosphokinase [K00950; EC 2.7.6.3]

The pathway described above: Biosynthesis of cofactors - Sphingopyxis sp. YF1
KEGG pathway spyf01240

Modules complete in this genome
* Adenine ribonucleotide biosynthesis, IMP => ADP,ATP (M00049)
* Pyrimidine ribonucleotide biosynthesis, UMP => UDP/UTP,CDP/CTP (M00052)
* NAD biosynthesis, aspartate => quinolinate => NAD (M00115)
* Glutathione biosynthesis, glutamate => glutathione (M00118)
* Coenzyme A biosynthesis, pantothenate => CoA (M00120)
* Cobalamin biosynthesis, cobyrinate a,c-diamide => cobalamin (M00122)
* Biotin biosynthesis, pimeloyl-ACP/CoA => biotin (M00123)
* Lipoic acid biosynthesis, plants and bacteria, octanoyl-ACP => dihydrolipoyl-E2/H (M00881)
* Molybdenum cofactor biosynthesis, GTP => molybdenum cofactor (M00880)
